Brucella melitensis 16M SEED model (ModelSEED/ProjectNotebooks): Thiamin biosynthesis
Organism: Brucella melitensis
6 reactions and 6 genes.

1. glycine oxidase, EC 1.4.3.19
   Glycine → 3 H+ + Iminoglycine  (cytosol)
   Genes: peg.1732

2. Thiamin hydrolase, EC 3.5.99.2
   H2O + Thiamin ⇌ H+ + Toxopyrimidine + 4-Methyl-5--2-hydroxyethyl-thiazole  (cytosol)
   Genes: peg.1737

3. ATP:4-amino-5-hydroxymethyl-2-methylpyrimidine 5-phosphotransferase, EC 2.7.1.49
   ATP + Toxopyrimidine ⇌ ADP + 4-Amino-5-phosphomethyl-2-methylpyrimidine  (cytosol)
   Genes: peg.1731

4. ATP:4-amino-2-methyl-5-phosphomethylpyrimidine phosphotransferase, EC 2.7.4.7
   ATP + 4-Amino-5-phosphomethyl-2-methylpyrimidine ⇌ ADP + 4-Amino-2-methyl-5-diphosphomethylpyrimidine  (cytosol)
   Genes: peg.1731

5. 2-Methyl-4-amino-5-hydroxymethylpyrimidine-diphosphate:4-methyl-5-, EC 2.5.1.3
   H+ + 4-Methyl-5--2-phosphoethyl-thiazole + 4-Amino-2-methyl-5-diphosphomethylpyrimidine ⇌ PPi + Thiamine phosphate  (cytosol)
   Genes: peg.1735 or peg.328

6. ATP:thiamin pyrophosphotransferase, EC 2.7.6.2
   ATP + Thiamin ⇌ AMP + TPP  (cytosol)
   Genes: peg.285